Sulfur metabolism in Escherichia coli 2872800
Subsystem of AGORA2 Escherichia coli 2872800, a genome-scale metabolic model of Escherichia coli 2872800, version 2.01. It holds 13 reactions and 20 genes.

1. S-Alkyl-L-cysteine S-oxide alkyl-sulfenate-lyase
   S-Alkyl-L-cysteine S-oxide ⇌ 2-aminoacrylic acid + Alkyl sulfenate  (cytosol)
   Genes: EC2872800_RS06775

2. thiol-containing-reductant:hydroperoxide oxidoreductase
   2 Aryl thiol + Hydroperoxide ⇌ H2O + alcohol + Oxidized thiol-containing reductant (R-S-S-R)  (cytosol)
   Genes: WP_001068682.1

3. 2-mercaptoethanesulfonate,acetoacetate:NADP+ oxidoreductase
   Acetoacetate + Coenzyme M + NADP+ ⇌ CO2 + NADPH + 2-(2-Oxopropylthio)ethanesulfonate  (cytosol)
   Genes: WP_001394022.1

4. S-Methyl-3-phospho-1-thio-D-glycerate phosphohydrolase
   H2O + S-Methyl-3-phospho-1-thio-D-glycerate ⇌ H+ + S-Methyl-1-thio-D-glycerate + phosphate  (cytosol)
   Genes: WP_001031729.1 or EC2872800_RS05010

5. Sulfoacetaldehyde acetyltransferase, EC 2.3.3.15
   phosphate + Sulfoacetaldehyde → Acetyl phosphate + H+ + Sulfite  (cytosol)
   Genes: EC2872800_RS21015 or WP_001387255.1

6. sulfite reductase (NADPH2), EC 1.8.1.2
   5 H+ + 3 NADPH + Sulfite → 3 H2O + Hydrogen sulfide + 3 NADP+  (cytosol)
   Genes: 1116034.3.3177_14.peg or 1116034.3.3178_15.peg

7. Thiosulfate thiol sulfurtransferase
   2 Reduced glutathione + thiosulfate(2-) ⇌ Oxidized glutathione + Hydrogen sulfide + Sulfite  (cytosol)
   Genes: WP_001387955.1
   MetaNetX MNXR84885

8. Thiosulfate Sulfurtransferase, EC 2.8.1.1
   hydrogen cyanide + thiosulfate(2-) ⇌ H+ + Sulfite + thiocyanate  (cytosol)
   Genes: EC2872800_RS04805
   MetaNetX MNXR68599

9. Sulfate adenyltransferase, EC 2.7.7.4
   ATP + GTP + H2O + sulfate → 5-adenylyl sulfate(2-) + GDP + phosphate + Diphosphate  (cytosol)
   Genes: EC2872800_RS08665 and (EC2872800_RS08660 or WP_000372108.1)
   MetaNetX MNXR69878

10. Taurine dioxygenase, EC 1.14.11.17
   2-Oxoglutarate + O2 + Taurine → Aminoacetaldehyde + CO2 + H+ + Sulfite + Succinate  (cytosol)
   Genes: EC2872800_RS20825
   MetaNetX MNXR69939

11. FMN-dependent monooxygenase taurine
   Reduced FMN + O2 + Taurine → Aminoacetaldehyde + FMN + H2O + H+ + Sulfite  (cytosol)
   Genes: EC2872800_RS17665 or WP_000055996.1
   MetaNetX MNXR82821

12. AMP,sulfite:thioredoxin-disulfide oxidoreductase(adenosine-5-phosphosulfate-forming), EC 1.8.4.10
   H2O + Phosphoadenosine phosphosulfate + Reduced thioredoxin → AMP + 2 H+ + phosphate + Sulfite + Oxidized thioredoxin  (cytosol)
   Genes: unknown gene and (EC2872800_RS08605 or EC2872800_RS27325)
   MetaNetX MNXR81713

13. Thioredoxin reductase (EC 1.8.1.9)
   H+ + NADPH + Oxidized thioredoxin ⇌ NADP+ + Reduced thioredoxin  (cytosol)
   Genes: EC2872800_RS17905
   MetaNetX MNXR84310

Genes: EC2872800_RS06775, WP_001068682.1, WP_001394022.1, WP_001031729.1, EC2872800_RS05010, EC2872800_RS08605, EC2872800_RS27325, EC2872800_RS21015, WP_001387255.1, EC2872800_RS08665, EC2872800_RS08660, WP_000372108.1, 1116034.3.3177_14.peg, 1116034.3.3178_15.peg, EC2872800_RS20825, EC2872800_RS17665, WP_000055996.1, EC2872800_RS04805, EC2872800_RS17905, WP_001387955.1